AGORA2 Staphylococcus aureus subsp aureus M899: Heme synthesis
Organism: Staphylococcus aureus subsp aureus M899
10 reactions and 10 genes.

1. glutamate-1-semialdehyde aminotransferase, EC 5.4.3.8
   L-Glutamate 1-semialdehyde ⇌ 5-Amino-4-oxopentanoate  (cytosol)
   Genes: SAWG_RS13860 or SAWG_RS14965

2. Porphobilinogen Synthase, EC 4.2.1.24
   2 5-Amino-4-oxopentanoate → 2 Water + proton + Porphobilinogen  (cytosol)
   Genes: SAWG_RS13865

3. Hydroxymethylbilane Synthase, EC 2.5.1.61, 4.3.1.8
   Water + 4 Porphobilinogen → Hydroxymethylbilane + 4 Ammonium  (cytosol)
   Genes: SAWG_RS13875

4. Uroporphyrinogen-Iii Synthase, EC 4.2.1.75
   Hydroxymethylbilane → Water + Uroporphyrinogen III  (cytosol)
   Genes: SAWG_RS13870

5. Uroporphyrinogen Decarboxylase (Uroporphyrinogen Iii), EC 4.1.1.37
   4 proton + Uroporphyrinogen III → 4 Carbon dioxide + Coproporphyrinogen III  (cytosol)
   Genes: SAWG_RS14690

6. Coproporphyrinogen Oxidase (O2 Required), EC 1.3.3.3
   Coproporphyrinogen III + 2 proton + O2 → 2 Carbon dioxide + 2 Water + Protoporphyrinogen IX  (cytosol)
   Genes: SAWG_RS13505

7. protoporphyrin hydrolase, EC 1.3.3.4
   3 O2 + 2 Protoporphyrinogen IX → 6 Water + 2 Protoporphyrin  (cytosol)
   Genes: SAWG_RS14680

8. Ferrochelatase, Cytosol
   Fe2+ + Protoporphyrin → 2 proton + Protoheme  (cytosol)
   Genes: SAWG_RS14685

9. Heme O synthase, EC 2.5.1.-
   Farnesyl diphosphate + Water + Protoheme → Heme O + Diphosphate  (cytosol)
   Genes: SAWG_RS11100

10. uroporphyrinogen decarboxylase (uroporphyrinogen I), EC 4.1.1.37
   UroporphyrinogenI + 4 proton → 4 Carbon dioxide + Coproporphyrinogen I  (cytosol)
   Genes: SAWG_RS14690

Genes: SAWG_RS13505, SAWG_RS14685, SAWG_RS13860, SAWG_RS14965, SAWG_RS11100, SAWG_RS13875, SAWG_RS13865, SAWG_RS14680, SAWG_RS13870, SAWG_RS14690